One subsystem of Path2Models BMID000000141086, a genome-scale metabolic model of Thermoanaerobacter pseudethanolicus (strain ATCC 33223 / 39E): 1 reaction and 2 genes.
The model assigns no subsystems; reactions are grouped by the KEGG pathway of their KEGG reaction, so a group may be only a fragment of its pathway. Arrows are two-way because the pipeline did not curate directions.

reaction | equation | compartment | EC | gene rule | PMID
dTDPglucose 4,6-hydro-lyase | H2O + dTDP-4-dehydro-6-deoxy-alpha-D-glucose <=> dTDP-alpha-D-glucose | intracellular | 4.2.1.46 | Teth39_1628 or MetaCyc_GH4W_1669_MONOMER | -

Genes: Teth39_1628, MetaCyc_GH4W_1669_MONOMER

Subsystem: Biosynthesis of vancomycin group antibiotics